Thiamin biosynthesis in Escherichia coli K-12
Subsystem of Escherichia_coli_K12_SEED_model (ErlonMendes/Engenharia-Quimica-MATLAB), a genome-scale metabolic model of Escherichia coli K-12. It holds 7 reactions and 6 genes.

1. 4-amino-5-hydroxymethyl-2-methylpyrimidine synthetase
   H2O + AIR <-> 0.5 O2 + Phosphate + 2 H+ + Glycolaldehyde + Toxopyrimidine  (cytosol)
   Genes: peg.3907

2. ATP:4-amino-5-hydroxymethyl-2-methylpyrimidine 5-phosphotransferase, EC 2.7.1.49
   ATP + Toxopyrimidine <-> ADP + 4-Amino-5-phosphomethyl-2-methylpyrimidine  (cytosol)
   Genes: peg.2078

3. ATP:4-amino-2-methyl-5-phosphomethylpyrimidine phosphotransferase, EC 2.7.4.7
   ATP + 4-Amino-5-phosphomethyl-2-methylpyrimidine <-> ADP + 4-Amino-2-methyl-5-diphosphomethylpyrimidine  (cytosol)
   Genes: peg.2078

4. 2-Methyl-4-amino-5-hydroxymethylpyrimidine-diphosphate:4-methyl-5-, EC 2.5.1.3
   H+ + 4-Methyl-5--2-phosphoethyl-thiazole + 4-Amino-2-methyl-5-diphosphomethylpyrimidine <-> PPi + Thiamine phosphate  (cytosol)
   Genes: peg.3906

5. ATP:thiamin-phosphate phosphotransferase, EC 2.7.4.16
   ATP + Thiamine phosphate <-> ADP + TPP  (cytosol)
   Genes: peg.414

6. ATP:thiamine phosphotransferase, EC 2.7.1.89
   ATP + Thiamin <-> ADP + Thiamine phosphate  (cytosol)
   Genes: peg.1091

7. ATP:4-methyl-5-(2-hydroxyethyl)-thiazole 2-phosphotransferase, EC 2.7.1.50
   ATP + 4-Methyl-5--2-hydroxyethyl-thiazole <-> ADP + 4-Methyl-5--2-phosphoethyl-thiazole  (cytosol)
   Genes: peg.2079

Genes: peg.3907, peg.2078, peg.414, peg.3906, peg.1091, peg.2079